Phosphatidylcholine Biosynthesis PC(18:3(6Z,9Z,12Z)/20:2(11Z,14Z)) (SMP0014490, PW015361)

Organism: Homo sapiens
Category: Metabolite Pathway / Metabolic

Summary
Phosphatidylcholines (PC) are a class of phospholipids that incorporate a phosphocholine headgroup into a diacylglycerol backbone. They are the most abundant phospholipid in eukaryotic cell membranes and has both structural and signalling roles. In eukaryotes, there exist two phosphatidylcholine biosynthesis pathways: the Kennedy pathway and the methylation pathway. The Kennedy pathway begins with the direct phosphorylation of free choline into phosphocholine followed by conversion into CDP-choline and subsequently phosphatidylcholine. It is the major synthesis route in animals. The methylation pathway involves the 3 successive methylations of phosphatidylethanolamine to form phosphatidylcholine. The first reaction of the Kennedy pathway involves the cytosol-localized enzyme choline/ethanolamine kinase catalyzing the conversion of choline into phosphocholine. Second, choline-phosphate cytidylyltransferase, localized to the endoplasmic reticulum membrane, catalyzes the conversion of phosphocholine to CDP-choline. Last, choline/ethanolaminephosphotransferase catalyzes phosphatidylcholine biosynthesis from CDP-choline. It requires either magnesium or manganese ions as cofactors. A parallel Kennedy pathway forms phosphatidylethanolamine from ethanolamine - the only difference being a different enzyme, ethanolamine-phosphate cytidylyltransferase, catalyzing the second step. Phosphatidylethanolamine is also synthesized from phosphatidylserine in the mitochondrial membrane by phosphatidylserine decarboxylase. Phosphatidylethanolamine funnels into the methylation pathway in which phosphatidylethanolamine N-methyltransferase (PEMT) then catalyzes three sequential N-methylation steps to convert phosphatidylethanolamine to phosphatidylcholine. PEMT uses S-adenosyl-L-methionine as a methyl donor.

Reactions and transport
1. PS(18:3(6Z,9Z,12Z)/20:2(11Z,14Z)) => Carbon dioxide + PE(18:3(6Z,9Z,12Z)/20:2(11Z,14Z)); catalyst: Phosphatidylserine decarboxylase proenzyme (PISD)
2. PE(18:3(6Z,9Z,12Z)/20:2(11Z,14Z)) + S-Adenosylmethionine => S-Adenosylhomocysteine + PE-NMe(18:3(6Z,9Z,12Z)/20:2(11Z,14Z)); catalyst: Phosphatidylethanolamine N-methyltransferase (PEMT)
3. S-Adenosylmethionine + PE-NMe(18:3(6Z,9Z,12Z)/20:2(11Z,14Z)) => S-Adenosylhomocysteine + PE-NMe2(18:3(6Z,9Z,12Z)/20:2(11Z,14Z)); catalyst: Phosphatidylethanolamine N-methyltransferase (PEMT); EC 2.1.1.71
4. PE-NMe2(18:3(6Z,9Z,12Z)/20:2(11Z,14Z)) + S-Adenosylmethionine => S-Adenosylhomocysteine + PC(18:3(6Z,9Z,12Z)/20:2(11Z,14Z)); catalyst: Phosphatidylethanolamine N-methyltransferase (PEMT); EC 2.1.1.71
5. Ethanolamine + Adenosine triphosphate => Adenosine diphosphate + Hydrogen Ion + O-Phosphoethanolamine; catalyst: Choline kinase alpha (CHKA); EC 2.7.1.82
6. Cytidine triphosphate + O-Phosphoethanolamine => CDP-Ethanolamine + Pyrophosphate; catalyst: Ethanolamine-phosphate cytidylyltransferase (PCYT2); EC 2.7.7.14
7. CDP-Ethanolamine + DG(18:3(6Z,9Z,12Z)/20:2(11Z,14Z)/0:0) => Cytidine monophosphate + PE(18:3(6Z,9Z,12Z)/20:2(11Z,14Z)); catalyst: Choline/ethanolaminephosphotransferase 1 (CEPT1)
8. Choline + Adenosine triphosphate => Adenosine diphosphate + Phosphorylcholine; catalyst: Choline kinase alpha (CHKA)
9. Cytidine triphosphate + Phosphorylcholine => CDP-Choline + Pyrophosphate; catalyst: Choline-phosphate cytidylyltransferase A (PCYT1A); EC 2.7.7.15
10. DG(18:3(6Z,9Z,12Z)/20:2(11Z,14Z)/0:0) + CDP-Choline => Cytidine monophosphate + PC(18:3(6Z,9Z,12Z)/20:2(11Z,14Z)) + Hydrogen Ion; catalyst: Choline/ethanolaminephosphotransferase 1 (CEPT1)

Proteins
Phosphatidylethanolamine N-methyltransferase (PEMT, Q9UBM1); Phosphatidylserine decarboxylase proenzyme (PISD, Q9UG56); Ethanolamine-phosphate cytidylyltransferase (PCYT2, Q99447); Choline/ethanolaminephosphotransferase 1 (CEPT1, Q9Y6K0); Choline kinase alpha (CHKA, P35790); Choline-phosphate cytidylyltransferase A (PCYT1A, P49585)

Metabolites
Adenosine diphosphate; Adenosine triphosphate; CDP-Choline; CDP-Ethanolamine; Carbon dioxide; Choline; Cytidine monophosphate; Cytidine triphosphate; DG(18:3(6Z,9Z,12Z)/20:2(11Z,14Z)/0:0); Ethanolamine; Hydrogen Ion; O-Phosphoethanolamine; PC(18:3(6Z,9Z,12Z)/20:2(11Z,14Z)); PE(18:3(6Z,9Z,12Z)/20:2(11Z,14Z)); PE-NMe(18:3(6Z,9Z,12Z)/20:2(11Z,14Z)); PE-NMe2(18:3(6Z,9Z,12Z)/20:2(11Z,14Z)); PS(18:3(6Z,9Z,12Z)/20:2(11Z,14Z)); Phosphorylcholine; Pyrophosphate; S-Adenosylhomocysteine; S-Adenosylmethionine

References
PMID 19915674, PMID 22791820, PMID 10893425, PMID 24387990, PMID 24387991, PMID 7918629, PMID 9083101, PMID 14702039